Glycolysis / Gluconeogenesis in Nocardia farcinica IFM 10152
Subsystem of Nocardia farcinica IFM 10152 (ModelSEED/ProjectNotebooks), a genome-scale metabolic model of Nocardia farcinica IFM 10152. It holds 16 reactions and 38 genes.
The model file names no subsystems; reactions are grouped by the subsystem or pathway that their identifiers have in BiGG, VMH, KEGG or MetaCyc, so a group may be only a fragment of its pathway.

1. alpha-D-Glucose 1-phosphate 1,6-phosphomutase (rxn00704), EC 5.4.2.2, 5.4.2.5
   Glucose-1-phosphate <-> D-glucose-6-phosphate  (cytosol)
   Genes: GAP

2. alpha-D-Glucose 6-phosphate ketol-isomerase (rxn01977), EC 5.1.3.15, 5.3.1.9
   D-glucose-6-phosphate <-> beta-D-Glucose 6-phosphate  (cytosol)
   Genes: peg_4805

3. beta-D-Glucose 6-phosphate ketol-isomerase (rxn02380), EC 5.3.1.9
   beta-D-Glucose 6-phosphate <-> D-fructose-6-phosphate  (cytosol)
   Genes: peg_4805

4. D-Glyceraldehyde-3-phosphate:NAD+ oxidoreductase(phosphorylating) (rxn00781), EC 1.2.1.12, 1.2.1.59
   Phosphate + Glyceraldehyde3-phosphate + NAD <-> 1,3-Bisphospho-D-glycerate + NADH  (cytosol)
   Genes: peg_3503

5. ATP:3-phospho-D-glycerate 1-phosphotransferase (rxn01100), EC 2.7.2.3
   H+ + 3-Phosphoglycerate + ATP <-> ADP + 1,3-Bisphospho-D-glycerate  (cytosol)
   Genes: peg_3502

6. Ethanol:NAD+ oxidoreductase (rxn00543), EC 1.1.1.1, 1.1.1.71
   NAD + Ethanol <-> H+ + Acetaldehyde + NADH  (cytosol)
   Genes: peg_2220 or peg_4335 or peg_2087 or peg_1228 or peg_2834 or peg_5393 or peg_2249 or peg_5021 or peg_1626 or peg_2208 or peg_3428

7. Acetaldehyde:NAD+ oxidoreductase (rxn00506), EC 1.2.1.3, 1.2.1.5
   NAD + Acetaldehyde + H2O -> Acetate + 2 H+ + NADH  (cytosol)
   Genes: peg_3355 or peg_1252 or peg_4413 or peg_1235 or peg_4484 or peg_5263 or peg_2935

8. Acetate:CoA ligase (AMP-forming) (rxn00175), EC 6.2.1.1
   Acetate + H+ + ATP + CoA <-> AMP + PPi + Acetyl-CoA  (cytosol)
   Genes: peg_1805 or peg_2372 or peg_716 or peg_422

9. acetyl-CoA:enzyme N6-(dihydrolipoyl)lysine S-acetyltransferase (rxn01871), EC 2.3.1.12
   Dihydrolipoamide + Acetyl-CoA <-> CoA + S-Acetyldihydrolipoamide  (cytosol)
   Genes: peg_1055

10. 2-(alpha-Hydroxyethyl)thiamine diphosphate:lipoamide (rxn02342), EC 1.2.4.1
   Lipoamide + 2-Hydroxyethyl-ThPP <-> TPP + S-Acetyldihydrolipoamide  (cytosol)
   Genes: peg_1054 or peg_1053 or peg_1634

11. pyruvate:thiamin diphosphate acetaldehydetransferase (rxn00011), EC 1.2.4.1, 2.2.1.6, 4.1.1.1
   H+ + Pyruvate + TPP -> CO2 + 2-Hydroxyethyl-ThPP  (cytosol)
   Genes: peg_1054 or peg_1053 or peg_4079 or peg_1634 or peg_4080 or peg_2946

12. GTP:oxaloacetate carboxy-lyase (transphosphorylating) (rxn00305), EC 4.1.1.32
   H+ + Oxaloacetate + GTP -> Phosphoenolpyruvate + GDP + CO2  (cytosol)
   Genes: peg_5266

13. ATP:pyruvate O2-phosphotransferase (rxn00148), EC 2.7.1.40
   Pyruvate + ATP <-> ADP + Phosphoenolpyruvate  (cytosol)
   Genes: peg_1871

14. 2-Phospho-D-glycerate hydro-lyase (rxn00459), EC 4.2.1.11
   2-Phospho-D-glycerate <-> Phosphoenolpyruvate + H2O  (cytosol)
   Genes: peg_4675

15. D-Glyceraldehyde-3-phosphate ketol-isomerase (rxn00747), EC 5.3.1.1
   Glyceraldehyde3-phosphate <-> Glycerone-phosphate  (cytosol)
   Genes: peg_3501

16. 2-Phospho-D-glycerate 2,3-phosphomutase (rxn01106), EC 5.4.2.1, 5.4.2.11, 5.4.2.12
   2-Phospho-D-glycerate <-> 3-Phosphoglycerate  (cytosol)
   Genes: peg_4986